# Butanoate metabolism - Acidovorax carolinensis P3
KEGG pathway acis00650
Organism: Acidovorax carolinensis P3 (Prokaryotes > Bacteria > Betaproteobacteria > Acidovorax)
The steps and any description are KEGG's general ones. This genome's genes are matched to them by orthology.
Class: Metabolism > Carbohydrate metabolism

Ketone body biosynthesis, acetyl-CoA => acetoacetate/3-hydroxybutyrate/acetone (module M00088, partly present):
(1) Acetyl-CoA <=> Acetoacetyl-CoA. 2 Acetyl-CoA <=> CoA + Acetoacetyl-CoA (R00238, EC 2.3.1.9). Catalysed by acetyl-CoA C-acetyltransferase: CBP35_02630, CBP35_06465, CBP35_08280, CBP35_09630, CBP35_18325, CBP35_18805.
(2) Acetoacetyl-CoA + Acetyl-CoA => (S)-3-Hydroxy-3-methylglutaryl-CoA. Reaction R01978. No gene is listed for this step.
(3) (S)-3-Hydroxy-3-methylglutaryl-CoA => Acetoacetate + Acetyl-CoA. (S)-3-Hydroxy-3-methylglutaryl-CoA <=> Acetyl-CoA + Acetoacetate (R01360, EC 4.1.3.4). Catalysed by hydroxymethylglutaryl-CoA lyase: CBP35_02725, CBP35_05510, CBP35_09325.
(4) Acetoacetate <=> (R)-3-Hydroxybutanoate. (R)-3-Hydroxybutanoate + NAD+ <=> Acetoacetate + NADH + H+ (R01361, EC 1.1.1.30). Catalysed by 3-hydroxybutyrate dehydrogenase: CBP35_10425.
(5) From the product of step 3: Acetoacetate => Acetone. Reaction R01366. No gene is listed for this step.

Further reactions:
Succinate semialdehyde => Succinate. Succinate semialdehyde + NAD+ + H2O <=> Succinate + NADH + H+ (R00713, EC 1.2.1.16). Catalysed by succinate-semialdehyde dehydrogenase / glutarate-semialdehyde dehydrogenase: gabD (CBP35_08465), CBP35_18045.
Succinate semialdehyde => Succinate. Succinate semialdehyde + NADP+ + H2O <=> Succinate + NADPH + H+ (R00714, EC 1.2.1.16, 1.2.1.79). Catalysed by succinate-semialdehyde dehydrogenase / glutarate-semialdehyde dehydrogenase: gabD, CBP35_18045.
Acetoacetate <=> Acetoacetyl-CoA. Succinyl-CoA + Acetoacetate <=> Succinate + Acetoacetyl-CoA (R00410, EC 2.8.3.5). Catalysed by 3-oxoacid CoA-transferase subunit A: CBP35_08405; 3-oxoacid CoA-transferase subunit B: CBP35_08410.
Acetoacetate => Acetoacetyl-CoA. ATP + Acetoacetate + CoA <=> AMP + Diphosphate + Acetoacetyl-CoA (R01357, EC 6.2.1.16). Catalysed by acetoacetyl-CoA synthetase: CBP35_18595.
Succinate <=> Fumarate. Quinone + Succinate <=> Hydroquinone + Fumarate (R02164, EC 1.3.5.1). Catalysed by succinate dehydrogenase flavoprotein subunit: CBP35_12210; succinate dehydrogenase iron-sulfur subunit: sdhB (CBP35_12215); succinate dehydrogenase membrane anchor subunit: CBP35_12205.
(R)-Malate <=> Pyruvate. (R)-Malate + NAD+ <=> Pyruvate + CO2 + NADH + H+ (R00215, EC 1.1.1.83). Catalysed by tartrate dehydrogenase/decarboxylase / D-malate dehydrogenase: CBP35_08090, CBP35_10340.
Pyruvate => (S)-2-Acetolactate. (S)-2-Acetolactate + CO2 <=> 2 Pyruvate (R00226, EC 2.2.1.6). Catalysed by acetolactate synthase I/II/III large subunit: CBP35_06365, CBP35_14275; acetolactate synthase I/III small subunit: CBP35_06370.
(R)-Acetoin <=> (R,R)-Butane-2,3-diol. (R,R)-Butane-2,3-diol + NAD+ <=> (R)-Acetoin + NADH + H+ (R02946, EC 1.1.1.4). Catalysed by alcohol / (R,R)-butanediol / aldehyde dehydrogenase: CBP35_12525.
Butanal => Butanoyl-CoA. Butanal + CoA + NAD+ <=> Butanoyl-CoA + NADH + H+ (R01172, EC 1.2.1.10, 1.2.1.87). Catalysed by acetaldehyde dehydrogenase: CBP35_08745, CBP35_13070; acetaldehyde/propanal dehydrogenase: CBP35_17745.
Butanoyl-CoA => Crotonoyl-CoA. Butanoyl-CoA + FAD <=> FADH2 + Crotonoyl-CoA (R01175, EC 1.3.8.1). Catalysed by butyryl-CoA dehydrogenase: CBP35_02640.
Crotonoyl-CoA <=> (S)-3-Hydroxybutanoyl-CoA. (S)-3-Hydroxybutanoyl-CoA <=> Crotonoyl-CoA + H2O (R03026, EC 4.2.1.17). Catalysed by enoyl-CoA hydratase: CBP35_14890.
(S)-3-Hydroxybutanoyl-CoA <=> Acetoacetyl-CoA. (S)-3-Hydroxybutanoyl-CoA + NAD+ <=> Acetoacetyl-CoA + NADH + H+ (R01975, EC 1.1.1.35). Catalysed by 3-hydroxyacyl-CoA dehydrogenase: CBP35_07355, CBP35_15810.
(S)-3-Hydroxybutanoyl-CoA <=> Acetoacetyl-CoA. (S)-3-Hydroxybutanoyl-CoA + NADP+ <=> Acetoacetyl-CoA + NADPH + H+ (R01976, EC 1.1.1.157). Catalysed by 3-hydroxybutyryl-CoA dehydrogenase: CBP35_02715, CBP35_07540, CBP35_16380.
(R)-3-Hydroxybutanoyl-CoA <=> Acetoacetyl-CoA. (R)-3-Hydroxybutanoyl-CoA + NADP+ <=> Acetoacetyl-CoA + NADPH + H+ (R01977, EC 1.1.1.36). Catalysed by acetoacetyl-CoA reductase: CBP35_09615.
(R)-3-Hydroxybutanoyl-CoA <=> Crotonoyl-CoA. (R)-3-Hydroxybutanoyl-CoA <=> Crotonoyl-CoA + H2O (R03027, EC 4.2.1.55). Catalysed by 3-hydroxybutyryl-CoA dehydratase: CBP35_18555.
(R)-3-Hydroxybutanoyl-CoA <=> Poly-beta-hydroxybutyrate. n (R)-3-Hydroxybutanoyl-CoA <=> Poly-beta-hydroxybutyrate + n CoA (R04254, EC 2.3.1.304). Catalysed by poly[(R)-3-hydroxyalkanoate] polymerase subunit PhaC: CBP35_01285.
(R)-3-((R)-3-Hydroxybutanoyloxy)butanoate <=> (R)-3-Hydroxybutanoate. (R)-3-((R)-3-Hydroxybutanoyloxy)butanoate + H2O <=> 2 (R)-3-Hydroxybutanoate (R00048, EC 3.1.1.22). Catalysed by hydroxybutyrate-dimer hydrolase: CBP35_11655.
4-Hydroxybutanoic acid <=> Succinate semialdehyde. 4-Hydroxybutanoic acid + NAD+ <=> Succinate semialdehyde + NADH + H+ (R01644, EC 1.1.1.61). Catalysed by 4-hydroxybutyrate dehydrogenase: CBP35_07440; 4-hydroxybutyrate dehydrogenase / sulfolactaldehyde 3-reductase: CBP35_18025.
Maleic acid <=> Fumarate (R01087, EC 5.2.1.1). Catalysed by maleate isomerase: CBP35_20380.
Succinyl-CoA <=> Succinate. Succinyl-CoA + Acetate <=> Acetyl-CoA + Succinate (R10343, EC 2.8.3.18). Catalysed by succinyl-CoA:acetate CoA-transferase: CBP35_18605.
